Cardiolipin Biosynthesis CL(15:0/21:0/a-21:0/i-22:0) (SMP0300266, PW305909)

Organism: Mus musculus
Category: Metabolite Pathway / Metabolic
Propagated by homology from PW223936

Description:
Cardiolipin (CL) is an important component of the inner mitochondrial membrane where it constitutes about 20% of the total lipid composition. It is essential for the optimal function of numerous enzymes that are involved in mitochondrial energy metabolism (Wikipedia). Cardiolipin biosynthesis occurs mainly in the mitochondria, but there also exists an alternative synthesis route for CDP-diacylglycerol that takes place in the endoplasmic reticulum. This second route may supplement this pathway. All membrane-localized enzymes are coloured dark green in the image. First, dihydroxyacetone phosphate (or glycerone phosphate) from glycolysis is used by the cytosolic enzyme glycerol-3-phosphate dehydrogenase [NAD(+)] to synthesize sn-glycerol 3-phosphate. Second, the mitochondrial outer membrane enzyme glycerol-3-phosphate acyltransferase esterifies an acyl-group to the sn-1 position of sn-glycerol 3-phosphate to form 1-acyl-sn-glycerol 3-phosphate (lysophosphatidic acid or LPA). Third, the enzyme 1-acyl-sn-glycerol-3-phosphate acyltransferase converts LPA into phosphatidic acid (PA or 1,2-diacyl-sn-glycerol 3-phosphate) by esterifying an acyl-group to the sn-2 position of the glycerol backbone. PA is then transferred to the inner mitochondrial membrane to continue cardiolipin synthesis. Fourth, magnesium-dependent phosphatidate cytidylyltransferase catalyzes the conversion of PA into CDP-diacylglycerol. Fifth, CDP-diacylglycerol--glycerol-3-phosphate 3-phosphatidyltransferase synthesizes phosphatidylglycerophosphate (PGP). Sixth, phosphatidylglycerophosphatase and protein-tyrosine phosphatase dephosphorylates PGP to form phosphatidylglycerol (PG). Last, cardiolipin synthase catalyzes the synthesis of cardiolipin by transferring a phosphatidyl group from a second CDP-diacylglycerol to PG. It requires a divalent metal cation cofactor.

Reactions among these elements:
1. Dihydroxyacetone phosphate + NADH => Glycerol 3-phosphate + NAD; enzyme: Glycerol-3-phosphate dehydrogenase [NAD(+)], cytoplasmic (Gpd1)
2. CDP-DG(15:0/15:0) + Glycerol 3-phosphate => PGP(15:0/15:0) + Cytidine monophosphate; enzyme: CDP-diacylglycerol--glycerol-3-phosphate 3-phosphatidyltransferase, mitochondrial

Proteins:
Glycerol-3-phosphate dehydrogenase [NAD(+)], cytoplasmic (Gpd1, P13707); Glycerol-3-phosphate dehydrogenase [NAD(+)], cytoplasmic (Gpd1, Q5DTS5); 1-Acyl-sn-glycerol-3-phosphate acyltransferase epsilon (Agpat5, Q9D1E8); 1-acyl-sn-glycerol-3-phosphate acyltransferase epsilon (Agpat5, Q8CGN6); Phosphatidate cytidylyltransferase 2 (Cds2, Q99L43); Phosphatidate cytidylyltransferase 2 (Cds2, Q6NSU1); CDP-diacylglycerol--glycerol-3-phosphate 3-phosphatidyltransferase, mitochondrial (Pgs1, Q8BHF7); CDP-diacylglycerol--glycerol-3-phosphate 3-phosphatidyltransferase, mitochondrial (Pgs1, Q8R4R7); Phosphatidylglycerophosphatase and protein-tyrosine phosphatase 1 (Ptpmt1, Q66GT5); Phosphatidylglycerophosphatase and protein-tyrosine phosphatase 1 (Ptpmt1, Q9D622); Glycerol-3-phosphate acyltransferase; Cardiolipin synthase

Genes in the diagram:
Gpam, Crls1

Metabolites:
CDP-DG(15:0/15:0); Coenzyme A; Cytidine monophosphate; Cytidine triphosphate; Dihydroxyacetone phosphate; Glycerol 3-phosphate; Hydrogen Ion; LysoPA(15:0/0:0); NAD; NADH; Oleoyl-CoA; PA(15:0/15:0); PG(16:0/16:0); PGP(15:0/15:0); Phosphate; Pyrophosphate; Tetradecanoyl-CoA ; Water

References:
PMID 3027100, PMID 3755721, PMID 3015943, PMID 1721057, PMID 16682971, PMID 16141072